One subsystem of Lactobacillus casei strain BM-LC14617 (Tjmoutinho/Lactobacillus), a genome-scale metabolic model of Lacticaseibacillus casei: 11 reactions and 20 genes.
The model file names no subsystems; reactions are grouped by the subsystem or pathway that their identifiers have in BiGG, VMH, KEGG or MetaCyc, so a group may be only a fragment of its pathway.

reaction | equation | compartment | EC | gene rule | PMID
(R)-Lactate:ferricytochrome-c 2-oxidoreductase | 2 Cytochrome c3+ + D-Lactate <-> Pyruvate + 2 H+ + 2 Cytochrome c2+ | cytosol | 1.1.2.4 | 1582__SBML_DOT1SBML_DOT__peg_._1415 or 1582__SBML_DOT1SBML_DOT__peg_._2192 | -
Pyruvate:oxygen 2-oxidoreductase (phosphorylating) | O2 + Phosphate + Pyruvate + H+ -> CO2 + H2O2 + Acetylphosphate | cytosol | 1.2.3.3 | 1582__SBML_DOT1SBML_DOT__peg_._183 or 1582__SBML_DOT1SBML_DOT__peg_._714 | -
(R)-Lactate:NAD+ oxidoreductase | NAD + D-Lactate <-> NADH + Pyruvate + H+ | cytosol | 1.1.1.28 | (1582__SBML_DOT1SBML_DOT__peg_._1415 or 1582__SBML_DOT1SBML_DOT__peg_._2192) or (1582__SBML_DOT1SBML_DOT__peg_._1415 or 1582__SBML_DOT1SBML_DOT__peg_._2192) | -
(S)-Lactate:ferricytochrome-c 2-oxidoreductase | 2 Cytochrome c3+ + L-Lactate <-> Pyruvate + 2 H+ + 2 Cytochrome c2+ | cytosol | 1.1.2.3 | 1582__SBML_DOT1SBML_DOT__peg_._2163 or 1582__SBML_DOT1SBML_DOT__peg_._2223 or 1582__SBML_DOT1SBML_DOT__peg_._307 or 1582__SBML_DOT1SBML_DOT__peg_._907 | -
ATP:pyruvate,phosphate phosphotransferase | ATP + Phosphate + Pyruvate <-> PPi + AMP + Phosphoenolpyruvate + 2 H+ | cytosol | 2.7.9.1 | 1582__SBML_DOT1SBML_DOT__peg_._403 | -
Acetyl-CoA:formate C-acetyltransferase | Acetyl-CoA + Formate <-> CoA + Pyruvate | cytosol | 2.3.1.54 | 1582__SBML_DOT1SBML_DOT__peg_._477 or 1582__SBML_DOT1SBML_DOT__peg_._475 | -
oxaloacetate carboxy-lyase (pyruvate-forming) | Oxaloacetate + H+ -> CO2 + Pyruvate | cytosol | 1.1.1.38, 1.1.1.40, 4.1.1.112 | 1582__SBML_DOT1SBML_DOT__peg_._3110 or 1582__SBML_DOT1SBML_DOT__peg_._1602 or 1582__SBML_DOT1SBML_DOT__peg_._1601 or 1582__SBML_DOT1SBML_DOT__peg_._776 | -
(S)-lactaldehyde:NAD+ oxidoreductase | H2O + NAD + L-Lactaldehyde <-> NADH + 2 H+ + L-Lactate | cytosol | 1.2.1.-, 1.2.1.21, 1.2.1.22 | 1582__SBML_DOT1SBML_DOT__peg_._1532 | -
(S)-lactate acetaldehyde-lyase (formate-forming) | L-Lactate <-> Formate + Acetaldehyde | cytosol | 4.1.2.36 | 1582__SBML_DOT1SBML_DOT__peg_._1749 or 1582__SBML_DOT1SBML_DOT__peg_._486 | -
(S)-malate:NAD+ oxidoreductase (decarboxylating) | NAD + L-Malate -> NADH + CO2 + Pyruvate | cytosol | 1.1.1.38, 1.1.1.39 | 1582__SBML_DOT1SBML_DOT__peg_._1172 | -
(S)-Malate:NADP+ oxidoreductase(oxaloacetate-decarboxylating) | NADP + L-Malate -> NADPH + CO2 + Pyruvate | cytosol | 1.1.1.40 | 1582__SBML_DOT1SBML_DOT__peg_._1998 | -

Subsystem: Pyruvate metabolism